AGORA2 Staphylococcus aureus M0237: Thiamine metabolism
Organism: Staphylococcus aureus M0237
9 reactions and 9 genes.

1. tRNA uracil 4-sulfurtransferase (THII)
   Adenylyl-[ThiS protein] + S-sulfanylcysteine-[IscS protein] + NADPH <=> AMP + HS-[IscS protein] + NADP+ + Thiocarboxy-[ThiS protein]  (cytosol)
   Genes: 1157017.3.1772_21.peg

2. thiazole phosphate synthesis (THZPSN)
   ATP + L-cysteine + 1-deoxy-D-xylulose 5-phosphate + L-tyrosine => 4-Hydroxy-benzyl alcohol + 4-Methyl-5-(2-phosphoethyl)-thiazole + L-alanine + AMP + CO2 + H2O + H+ + Diphosphate  (cytosol)
   Genes: SY5_RS12465 and unknown genes

3. thiamine-phosphate diphosphorylase (TMPPP), EC 2.5.1.3
   2-Methyl-4-amino-5-hydroxymethylpyrimidine diphosphate + 4-Methyl-5-(2-phosphoethyl)-thiazole + H+ => Diphosphate + Thiamin monophosphate  (cytosol)
   Genes: SY5_RS14625

4. Thiamine-phosphate diphosphorylase (TMPPP_1)
   2-Methyl-4-amino-5-hydroxymethylpyrimidine diphosphate + 4-Methyl-5-[2-(phosphonooxy)ethyl]-1,3-thiazole-2-carboxylate + 2 H+ <=> CO2 + Diphosphate + Thiamin monophosphate  (cytosol)
   Genes: 1157017.3.2081_5.peg

5. Thiamin Pyrophosphokinase (Ec 2.7.6.2) (TMDPK)
   ATP + Thiamin => AMP + H+ + Thiamine diphosphate  (cytosol)
   Genes: SY5_RS10505

6. thiaminase (TMN), EC 3.5.99.2
   H2O + Thiamin => 4-Amino-5-hydroxymethyl-2-methylpyrimidine + 4-Methyl-5-(2-hydroxyethyl)-thiazole + H+  (cytosol)
   Genes: SY5_RS14640

7. hydroxymethylpyrimidine kinase (ATP) (HMPK1), EC 2.7.1.49
   4-Amino-5-hydroxymethyl-2-methylpyrimidine + ATP => 4-Amino-2-methyl-5-phosphomethylpyrimidine + ADP + H+  (cytosol)
   Genes: SY5_RS14635

8. phosphomethylpyrimidine kinase (PMPK), EC 2.7.4.7
   4-Amino-2-methyl-5-phosphomethylpyrimidine + ATP => 2-Methyl-4-amino-5-hydroxymethylpyrimidine diphosphate + ADP  (cytosol)
   Genes: 1157017.3.2083_18.peg

9. hydroxyethylthiazole kinase (HETZK), EC 2.7.1.50
   4-Methyl-5-(2-hydroxyethyl)-thiazole + ATP => 4-Methyl-5-(2-phosphoethyl)-thiazole + ADP + H+  (cytosol)
   Genes: SY5_RS14630